# Fatty acid metabolism - Microbacterium paludicola
KEGG pathway mpal01212
Organism: Microbacterium paludicola (Prokaryotes > Bacteria > Actinomycetota > Microbacterium)
The steps and any description are KEGG's general ones. This genome's genes are matched to them by orthology.
Class: Pathway map

beta-Oxidation (module M00087, partly present)
1) Palmitoyl-CoA => trans-Hexadec-2-enoyl-CoA. Palmitoyl-CoA + FAD <=> trans-Hexadec-2-enoyl-CoA + FADH2 (R01279, EC 1.3.3.6). Catalysed by acyl-CoA oxidase: BO218_09670.
2) trans-Hexadec-2-enoyl-CoA <=> (S)-3-Hydroxyhexadecanoyl-CoA. (S)-3-Hydroxyhexadecanoyl-CoA <=> trans-Hexadec-2-enoyl-CoA + H2O (R04738, EC 4.2.1.17). Catalysed by enoyl-CoA hydratase: BO218_08595.
3) (S)-3-Hydroxyhexadecanoyl-CoA <=> 3-Oxopalmitoyl-CoA. Reaction R04737. No gene is listed for this step.
4) 3-Oxopalmitoyl-CoA <=> Tetradecanoyl-CoA + Acetyl-CoA. Tetradecanoyl-CoA + Acetyl-CoA <=> CoA + 3-Oxopalmitoyl-CoA (R03991, EC 2.3.1.16). Catalysed by acetyl-CoA acyltransferase: BO218_04540.
5) Tetradecanoyl-CoA => trans-Tetradec-2-enoyl-CoA. Tetradecanoyl-CoA + FAD <=> trans-Tetradec-2-enoyl-CoA + FADH2 (R03990, EC 1.3.3.6). Catalysed by acyl-CoA oxidase: BO218_09670.
6) trans-Tetradec-2-enoyl-CoA <=> (S)-3-Hydroxytetradecanoyl-CoA. (S)-3-Hydroxytetradecanoyl-CoA <=> trans-Tetradec-2-enoyl-CoA + H2O (R04740, EC 4.2.1.17). Catalysed by enoyl-CoA hydratase: BO218_08595.
7) (S)-3-Hydroxytetradecanoyl-CoA <=> 3-Oxotetradecanoyl-CoA. Reaction R04739. No gene is listed for this step.
8) 3-Oxotetradecanoyl-CoA <=> Lauroyl-CoA + Acetyl-CoA. Lauroyl-CoA + Acetyl-CoA <=> CoA + 3-Oxotetradecanoyl-CoA (R03858, EC 2.3.1.16). Catalysed by acetyl-CoA acyltransferase: BO218_04540.
9) Lauroyl-CoA => 2-trans-Dodecenoyl-CoA. Lauroyl-CoA + FAD <=> 2-trans-Dodecenoyl-CoA + FADH2 (R03857, EC 1.3.3.6). Catalysed by acyl-CoA oxidase: BO218_09670.
10) 2-trans-Dodecenoyl-CoA <=> (S)-3-Hydroxydodecanoyl-CoA. (S)-3-Hydroxydodecanoyl-CoA <=> 2-trans-Dodecenoyl-CoA + H2O (R04170, EC 4.2.1.17). Catalysed by enoyl-CoA hydratase: BO218_08595.
11) (S)-3-Hydroxydodecanoyl-CoA <=> 3-Oxododecanoyl-CoA. Reaction R04741. No gene is listed for this step.
12) 3-Oxododecanoyl-CoA <=> Decanoyl-CoA + Acetyl-CoA. Decanoyl-CoA + Acetyl-CoA <=> CoA + 3-Oxododecanoyl-CoA (R04742, EC 2.3.1.16). Catalysed by acetyl-CoA acyltransferase: BO218_04540.
13) Decanoyl-CoA => trans-Dec-2-enoyl-CoA. Decanoyl-CoA + FAD <=> trans-Dec-2-enoyl-CoA + FADH2 (R04754, EC 1.3.3.6). Catalysed by acyl-CoA oxidase: BO218_09670.
14) trans-Dec-2-enoyl-CoA <=> (S)-Hydroxydecanoyl-CoA. (S)-Hydroxydecanoyl-CoA <=> trans-Dec-2-enoyl-CoA + H2O (R04744, EC 4.2.1.17). Catalysed by enoyl-CoA hydratase: BO218_08595.
15) (S)-Hydroxydecanoyl-CoA <=> 3-Oxodecanoyl-CoA. Reaction R04743. No gene is listed for this step.
16) 3-Oxodecanoyl-CoA <=> Octanoyl-CoA + Acetyl-CoA. Octanoyl-CoA + Acetyl-CoA <=> CoA + 3-Oxodecanoyl-CoA (R03778, EC 2.3.1.16). Catalysed by acetyl-CoA acyltransferase: BO218_04540.
17) Octanoyl-CoA => trans-Oct-2-enoyl-CoA. Octanoyl-CoA + FAD <=> trans-Oct-2-enoyl-CoA + FADH2 (R03777, EC 1.3.3.6). Catalysed by acyl-CoA oxidase: BO218_09670.
18) trans-Oct-2-enoyl-CoA <=> (S)-3-Hydroxyoctanoyl-CoA. (S)-3-Hydroxyoctanoyl-CoA <=> trans-Oct-2-enoyl-CoA + H2O (R04746, EC 4.2.1.17). Catalysed by enoyl-CoA hydratase: BO218_08595.
19) (S)-3-Hydroxyoctanoyl-CoA <=> 3-Oxooctanoyl-CoA. Reaction R04745. No gene is listed for this step.
20) 3-Oxooctanoyl-CoA <=> Hexanoyl-CoA + Acetyl-CoA. Hexanoyl-CoA + Acetyl-CoA <=> CoA + 3-Oxooctanoyl-CoA (R04747, EC 2.3.1.16). Catalysed by acetyl-CoA acyltransferase: BO218_04540.
21) Hexanoyl-CoA => trans-Hex-2-enoyl-CoA. Hexanoyl-CoA + FAD <=> trans-Hex-2-enoyl-CoA + FADH2 (R04751, EC 1.3.3.6). Catalysed by acyl-CoA oxidase: BO218_09670.
22) trans-Hex-2-enoyl-CoA <=> (S)-Hydroxyhexanoyl-CoA. (S)-Hydroxyhexanoyl-CoA <=> trans-Hex-2-enoyl-CoA + H2O (R04749, EC 4.2.1.17). Catalysed by enoyl-CoA hydratase: BO218_08595.
23) (S)-Hydroxyhexanoyl-CoA <=> 3-Oxohexanoyl-CoA. Reaction R04748. No gene is listed for this step.
24) 3-Oxohexanoyl-CoA <=> Butanoyl-CoA + Acetyl-CoA. Acetyl-CoA + Butanoyl-CoA <=> CoA + 3-Oxohexanoyl-CoA (R01177, EC 2.3.1.16, 2.3.1.9). Catalysed by acetyl-CoA C-acetyltransferase: BO218_03960; acetyl-CoA acyltransferase: BO218_04540.
25) Butanoyl-CoA <=> Crotonoyl-CoA. Butanoyl-CoA + FAD <=> FADH2 + Crotonoyl-CoA (R01175, EC 1.3.3.6). Catalysed by acyl-CoA oxidase: BO218_09670.
26) Crotonoyl-CoA <=> (S)-3-Hydroxybutanoyl-CoA. (S)-3-Hydroxybutanoyl-CoA <=> Crotonoyl-CoA + H2O (R03026, EC 4.2.1.17). Catalysed by enoyl-CoA hydratase: BO218_08595.
27) (S)-3-Hydroxybutanoyl-CoA <=> Acetoacetyl-CoA. Reaction R01975. No gene is listed for this step.
28) Acetoacetyl-CoA <=> Acetyl-CoA. 2 Acetyl-CoA <=> CoA + Acetoacetyl-CoA (R00238, EC 2.3.1.16, 2.3.1.9). Catalysed by acetyl-CoA C-acetyltransferase: BO218_03960; acetyl-CoA acyltransferase: BO218_04540.

Fatty acid biosynthesis, initiation (module M00082, partly present)
1) Acetyl-CoA => Malonyl-CoA. ATP + Acetyl-CoA + HCO3- <=> ADP + Orthophosphate + Malonyl-CoA (R00742, EC 6.4.1.2). Catalysed by acetyl-CoA/propionyl-CoA/long-chain acyl-CoA carboxylase, biotin carboxylase, biotin carboxyl carrier protein: BO218_14890.
2) Malonyl-CoA => Malonyl-[acyl-carrier protein]. Malonyl-CoA + Acyl-carrier protein <=> CoA + Malonyl-[acyl-carrier protein] (R01626, EC 2.3.1.39). Catalysed by [acyl-carrier-protein] S-malonyltransferase: BO218_04760.
3) From the substrate of step 1: Acetyl-CoA => Acetyl-[acyl-carrier protein]. Reaction R01624. No gene is listed for this step.
4) Acetyl-[acyl-carrier protein] + Malonyl-[acyl-carrier protein] => Acetoacetyl-[acp]. Acetyl-[acyl-carrier protein] + Malonyl-[acyl-carrier protein] <=> Acetoacetyl-[acp] + CO2 + Acyl-carrier protein (R04355, EC 2.3.1.179). Catalysed by 3-oxoacyl-[acyl-carrier-protein] synthase II: BO218_04775, BO218_05575.
Alternative to steps 3-4: Acetyl-CoA + Malonyl-[acyl-carrier protein] => Acetoacetyl-[acp]. Acetyl-CoA + Malonyl-[acyl-carrier protein] <=> Acetoacetyl-[acp] + CoA + CO2 (R10707, EC 2.3.1.180). Catalysed by 3-oxoacyl-[acyl-carrier-protein] synthase III: BO218_04765.

Further reactions
Acetoacetyl-[acp] => (3R)-3-Hydroxybutanoyl-[acyl-carrier protein]. (3R)-3-Hydroxybutanoyl-[acyl-carrier protein] + NADP+ <=> Acetoacetyl-[acp] + NADPH + H+ (R04533, EC 1.1.1.100). Catalysed by 3-oxoacyl-[acyl-carrier protein] reductase: BO218_04890, BO218_11290, BO218_11490, BO218_12370.
But-2-enoyl-[acyl-carrier protein] => Butyryl-[acp]. Butyryl-[acp] + NADP+ <=> But-2-enoyl-[acyl-carrier protein] + NADPH + H+ (R04430, EC 1.3.1.104). Catalysed by enoyl-[acyl-carrier protein] reductase III: BO218_02695.
Butyryl-[acp] + Malonyl-[acyl-carrier protein] => 3-Oxohexanoyl-[acp]. Butyryl-[acp] + Malonyl-[acyl-carrier protein] <=> 3-Oxohexanoyl-[acp] + CO2 + Acyl-carrier protein (R04952, EC 2.3.1.179). Catalysed by 3-oxoacyl-[acyl-carrier-protein] synthase II: BO218_04775, BO218_05575.
3-Oxohexanoyl-[acp] => (3R)-3-Hydroxyhexanoyl-[acyl-carrier protein]. (3R)-3-Hydroxyhexanoyl-[acyl-carrier protein] + NADP+ <=> 3-Oxohexanoyl-[acp] + NADPH + H+ (R04953, EC 1.1.1.100). Catalysed by 3-oxoacyl-[acyl-carrier protein] reductase: BO218_04890, BO218_11290, BO218_11490, BO218_12370.
trans-Hex-2-enoyl-[acp] => Hexanoyl-[acp]. Hexanoyl-[acp] + NADP+ <=> trans-Hex-2-enoyl-[acp] + NADPH + H+ (R04956, EC 1.3.1.104). Catalysed by enoyl-[acyl-carrier protein] reductase III: BO218_02695.
Hexanoyl-[acp] + Malonyl-[acyl-carrier protein] => 3-Oxooctanoyl-[acp]. Hexanoyl-[acp] + Malonyl-[acyl-carrier protein] <=> 3-Oxooctanoyl-[acp] + CO2 + Acyl-carrier protein (R04957, EC 2.3.1.179). Catalysed by 3-oxoacyl-[acyl-carrier-protein] synthase II: BO218_04775, BO218_05575.
3-Oxooctanoyl-[acp] => (3R)-3-Hydroxyoctanoyl-[acyl-carrier protein]. (3R)-3-Hydroxyoctanoyl-[acyl-carrier protein] + NADP+ <=> 3-Oxooctanoyl-[acp] + NADPH + H+ (R04536, EC 1.1.1.100). Catalysed by 3-oxoacyl-[acyl-carrier protein] reductase: BO218_04890, BO218_11290, BO218_11490, BO218_12370.
trans-Oct-2-enoyl-[acp] => Octanoyl-[acp]. Octanoyl-[acp] + NADP+ <=> trans-Oct-2-enoyl-[acp] + NADPH + H+ (R04959, EC 1.3.1.104). Catalysed by enoyl-[acyl-carrier protein] reductase III: BO218_02695.
Octanoyl-[acp] + Malonyl-[acyl-carrier protein] => 3-Oxodecanoyl-[acp]. Octanoyl-[acp] + Malonyl-[acyl-carrier protein] <=> 3-Oxodecanoyl-[acp] + CO2 + Acyl-carrier protein (R04960, EC 2.3.1.179). Catalysed by 3-oxoacyl-[acyl-carrier-protein] synthase II: BO218_04775, BO218_05575.
3-Oxodecanoyl-[acp] => (3R)-3-Hydroxydecanoyl-[acyl-carrier protein]. (3R)-3-Hydroxydecanoyl-[acyl-carrier protein] + NADP+ <=> 3-Oxodecanoyl-[acp] + NADPH (R04534, EC 1.1.1.100). Catalysed by 3-oxoacyl-[acyl-carrier protein] reductase: BO218_04890, BO218_11290, BO218_11490, BO218_12370.
trans-Dec-2-enoyl-[acp] => Decanoyl-[acp]. Decanoyl-[acp] + NADP+ <=> trans-Dec-2-enoyl-[acp] + NADPH + H+ (R04962, EC 1.3.1.104). Catalysed by enoyl-[acyl-carrier protein] reductase III: BO218_02695.
Decanoyl-[acp] + Malonyl-[acyl-carrier protein] => 3-Oxododecanoyl-[acp]. Decanoyl-[acp] + Malonyl-[acyl-carrier protein] <=> 3-Oxododecanoyl-[acp] + CO2 + Acyl-carrier protein (R04963, EC 2.3.1.179). Catalysed by 3-oxoacyl-[acyl-carrier-protein] synthase II: BO218_04775, BO218_05575.
3-Oxododecanoyl-[acp] => (3R)-3-Hydroxydodecanoyl-[acyl-carrier protein]. (3R)-3-Hydroxydodecanoyl-[acyl-carrier protein] + NADP+ <=> 3-Oxododecanoyl-[acp] + NADPH + H+ (R04964, EC 1.1.1.100). Catalysed by 3-oxoacyl-[acyl-carrier protein] reductase: BO218_04890, BO218_11290, BO218_11490, BO218_12370.
trans-Dodec-2-enoyl-[acp] => Dodecanoyl-[acyl-carrier protein]. Dodecanoyl-[acyl-carrier protein] + NADP+ <=> trans-Dodec-2-enoyl-[acp] + NADPH + H+ (R04725, EC 1.3.1.104). Catalysed by enoyl-[acyl-carrier protein] reductase III: BO218_02695.
Dodecanoyl-[acyl-carrier protein] + Malonyl-[acyl-carrier protein] => 3-Oxotetradecanoyl-[acp]. Dodecanoyl-[acyl-carrier protein] + Malonyl-[acyl-carrier protein] <=> 3-Oxotetradecanoyl-[acp] + CO2 + Acyl-carrier protein (R04726, EC 2.3.1.179). Catalysed by 3-oxoacyl-[acyl-carrier-protein] synthase II: BO218_04775, BO218_05575.
3-Oxotetradecanoyl-[acp] => (3R)-3-Hydroxytetradecanoyl-[acyl-carrier protein]. (3R)-3-Hydroxytetradecanoyl-[acyl-carrier protein] + NADP+ <=> 3-Oxotetradecanoyl-[acp] + NADPH + H+ (R04566, EC 1.1.1.100). Catalysed by 3-oxoacyl-[acyl-carrier protein] reductase: BO218_04890, BO218_11290, BO218_11490, BO218_12370.
trans-Tetradec-2-enoyl-[acp] => Tetradecanoyl-[acp]. Tetradecanoyl-[acp] + NADP+ <=> trans-Tetradec-2-enoyl-[acp] + NADPH + H+ (R04967, EC 1.3.1.104). Catalysed by enoyl-[acyl-carrier protein] reductase III: BO218_02695.
Tetradecanoyl-[acp] + Malonyl-[acyl-carrier protein] => 3-Oxohexadecanoyl-[acp]. Tetradecanoyl-[acp] + Malonyl-[acyl-carrier protein] <=> 3-Oxohexadecanoyl-[acp] + CO2 + Acyl-carrier protein (R04968, EC 2.3.1.179). Catalysed by 3-oxoacyl-[acyl-carrier-protein] synthase II: BO218_04775, BO218_05575.
3-Oxohexadecanoyl-[acp] => (3R)-3-Hydroxypalmitoyl-[acyl-carrier protein]. (3R)-3-Hydroxypalmitoyl-[acyl-carrier protein] + NADP+ <=> 3-Oxohexadecanoyl-[acp] + NADPH + H+ (R04543, EC 1.1.1.100). Catalysed by 3-oxoacyl-[acyl-carrier protein] reductase: BO218_04890, BO218_11290, BO218_11490, BO218_12370.
trans-Hexadec-2-enoyl-[acp] => Hexadecanoyl-[acp]. Hexadecanoyl-[acp] + NADP+ <=> trans-Hexadec-2-enoyl-[acp] + NADPH + H+ (R04970, EC 1.3.1.104). Catalysed by enoyl-[acyl-carrier protein] reductase III: BO218_02695.
(6Z,9Z,12Z,15Z,18Z,21Z)-Tetracosahexaenoyl-CoA => (2E,6Z,9Z,12Z,15Z,18Z,21Z)-Tetracosaheptaenoyl-CoA. (6Z,9Z,12Z,15Z,18Z,21Z)-Tetracosahexaenoyl-CoA + Oxygen <=> (2E,6Z,9Z,12Z,15Z,18Z,21Z)-Tetracosaheptaenoyl-CoA + Hydrogen peroxide (R07934, EC 1.3.3.6). Catalysed by acyl-CoA oxidase: BO218_09670.
(6Z,9Z,12Z,15Z,18Z)-Tetracosapentaenoyl-CoA => (2E,6Z,9Z,12Z,15Z,18Z)-Tetracosahexaenoyl-CoA. (6Z,9Z,12Z,15Z,18Z)-Tetracosapentaenoyl-CoA + Oxygen <=> (2E,6Z,9Z,12Z,15Z,18Z)-Tetracosahexaenoyl-CoA + Hydrogen peroxide (R07950, EC 1.3.3.6). Catalysed by acyl-CoA oxidase: BO218_09670.
Hexadecanoic acid => Palmitoyl-CoA. ATP + Hexadecanoic acid + CoA <=> AMP + Palmitoyl-CoA + Diphosphate (R01280, EC 6.2.1.3). Catalysed by long-chain-fatty-acid---CoA ligase: BO218_03380, BO218_05370, BO218_05570, BO218_14360.
Hexadecanoyl-[acp] => 3-Oxostearoyl-[acp]. Hexadecanoyl-[acp] + Malonyl-[acyl-carrier protein] <=> 3-Oxostearoyl-[acp] + Acyl-carrier protein + CO2 (R07762, EC 2.3.1.179). Catalysed by 3-oxoacyl-[acyl-carrier-protein] synthase II: BO218_04775, BO218_05575.
3-Oxostearoyl-[acp] => (3R)-3-Hydroxyoctadecanoyl-[acyl-carrier protein]. 3-Oxostearoyl-[acp] + NADPH + H+ <=> (3R)-3-Hydroxyoctadecanoyl-[acyl-carrier protein] + NADP+ (R07763, EC 1.1.1.100). Catalysed by 3-oxoacyl-[acyl-carrier protein] reductase: BO218_04890, BO218_11290, BO218_11490, BO218_12370.

Modules complete in this genome
beta-Oxidation, acyl-CoA synthesis (M00086)
